Path2Models BMID000000141640: D-Glutamine and D-glutamate metabolism
Organism: Serratia symbiotica str. 'Cinara cedri'
3 reactions and 3 genes.
The model assigns no subsystems; reactions are grouped by the KEGG pathway of their KEGG reaction, so a group may be only a fragment of its pathway. Arrows are two-way because the pipeline did not curate directions.

1. UDP-N-acetylmuramoyl-L-alanine:D-glutamate ligase(ADP-forming), EC 6.3.2.9
   H(+) + ADP + phosphate + UDP-N-acetylmuramoyl-L-alanyl-D-glutamate(4-) ⇌ UDP-N-acetylmuramoyl-L-alaninate(3-) + ATP + D-glutamate  (intracellular)
   Genes: SCc_135

2. glutamate racemase, EC 5.1.1.3
   L-glutamate ⇌ D-glutamate  (intracellular)
   Genes: SCc_768

3. UDP-N-acetylmuramate:L-alanine ligase (ADP-forming), EC 6.3.2.8
   H(+) + UDP-N-acetylmuramoyl-L-alaninate(3-) + ADP + phosphate ⇌ ATP + L-alanine zwitterion + UDP-N-acetyl-alpha-D-muramate  (intracellular)
   Genes: SCc_138

Genes: SCc_138, SCc_135, SCc_768